superpathway of chorismate metabolism in an organism or community that the file does not name
Subsystem of Model Exported from COBRA Toolbox (duartetorreserick/Genome-scale_metabolic_reconstruction), a genome-scale metabolic model of an organism or community that the file does not name. It holds 22 reactions and 48 genes.
The model file names no subsystems; reactions are grouped by the subsystem or pathway that their identifiers have in BiGG, VMH, KEGG or MetaCyc, so a group may be only a fragment of its pathway.

1. GTP 7,8-8,9-dihydrolase (GTP-CYCLOHYDRO-I-RXN), EC 3.5.4.16
   H2O + GTP => H+ + 7,8-dihydroneopterin 3'-triphosphate + formate  (cytosol)
   Genes: G_PHVUL.010G022900 or G_PHVUL.008G132600

2. Dihydroneopterin triphosphate pyrophosphatase (H2NEOPTERINP3PYROPHOSPHOHYDRO-RXN), EC 3.6.1.67
   H2O + 7,8-dihydroneopterin 3'-triphosphate => H+ + diphosphate + 7,8-dihydroneopterin 3'-phosphate  (cytosol)
   Genes: G_PHVUL.003G024900

3. Dihydroneopterin monophosphate dephosphorylase (DIHYDRONEOPTERIN-MONO-P-DEPHOS-RXN), EC 3.6.1.-
   H2O + 7,8-dihydroneopterin 3'-phosphate => phosphate + 7,8-dihydroneopterin  (cytosol)

4. 2-Amino-4-hydroxy-6-(D-erythro-1,2,3-trihydroxypropyl)-7,8- (H2NEOPTERINALDOL-RXN), EC 4.1.2.25
   7,8-dihydroneopterin => glycolaldehyde + 6-(hydroxymethyl)-7,8-dihydropterin  (cytosol)
   Genes: G_PHVUL.001G204200 or G_PHVUL.001G197300

5. ATP:2-amino-4-hydroxy-6-hydroxymethyl-7,8-dihydropteridine (H2PTERIDINEPYROPHOSPHOKIN-RXN), EC 2.7.6.3
   ATP + 6-(hydroxymethyl)-7,8-dihydropterin => H+ + AMP + (7,8-dihydropterin-6-yl)methyl diphosphate  (cytosol)
   Genes: G_PHVUL.007G262101 or G_PHVUL.001G131450

6. 2-Amino-4-hydroxy-6-hydroxymethyl-7,8-dihydropteridine- (H2PTEROATESYNTH-RXN), EC 2.5.1.15
   4-aminobenzoate + (7,8-dihydropterin-6-yl)methyl diphosphate => diphosphate + 7,8-dihydropteroate  (cytosol)
   Genes: G_PHVUL.007G262101 or G_PHVUL.001G131450

7. 7,8-dihydropteroate:L-glutamate ligase (ADP-forming) (DIHYDROFOLATESYNTH-RXN), EC 6.3.2.12
   ATP + L-glutamate + 7,8-dihydropteroate => H+ + ADP + phosphate + 7,8-dihydrofolate monoglutamate  (cytosol)
   Genes: G_PHVUL.001G060700

8. Shikimate:NADP+ 5-oxidoreductase (SHIKIMATE-5-DEHYDROGENASE-RXN), EC 1.1.1.25
   H+ + NADPH + 3-dehydroshikimate => NADP+ + shikimate  (cytosol)
   Genes: G_PHVUL.003G035000 or G_PHVUL.007G183800 or G_PHVUL.006G096400 or G_PHVUL.002G227400

9. ATP:shikimate 3-phosphotransferase (SHIKIMATE-KINASE-RXN), EC 2.7.1.71
   ATP + shikimate => H+ + ADP + shikimate 3-phosphate  (cytosol)
   Genes: G_PHVUL.002G264800

10. Phosphoenolpyruvate:D-erythrose-4-phosphate (DAHPSYN-RXN), EC 2.5.1.54
   H2O + D-erythrose 4-phosphate + phosphoenolpyruvate => phosphate + 3-deoxy-D-arabino-heptulosonate 7-phosphate  (cytosol)
   Genes: G_PHVUL.009G032300 or G_PHVUL.008G176200 or G_PHVUL.006G205200

11. 5-O-(1-Carboxyvinyl)-3-phosphoshikimate phosphate-lyase (CHORISMATE-SYNTHASE-RXN), EC 4.2.3.5
   5-enolpyruvoyl-shikimate 3-phosphate => phosphate + chorismate  (cytosol)
   Genes: G_PHVUL.007G094200

12. chorismate:L-glutamine aminotransferase (PABASYN-RXN), EC 2.6.1.85
   L-glutamine + chorismate => 4-amino-4-deoxychorismate + L-glutamate  (cytosol)
   Genes: G_PHVUL.007G094100

13. L-Tyrosine:2-oxoglutarate aminotransferase (TYROSINE-AMINOTRANSFERASE-RXN), EC 2.6.1.27, 2.6.1.5, 2.6.1.57
   L-tyrosine + 2-oxoglutarate <=> L-glutamate + 3-(4-hydroxyphenyl)pyruvate  (cytosol)
   Genes: G_PHVUL.005G101300 or G_PHVUL.005G173300 or G_PHVUL.011G157500 or G_PHVUL.004G126400 or G_PHVUL.002G059200

14. 4-amino-4-deoxychorismate pyruvate-lyase (ADCLY-RXN), EC 4.1.3.38
   4-amino-4-deoxychorismate => H+ + 4-aminobenzoate + pyruvate  (cytosol)
   Genes: G_PHVUL.005G074400 or G_PHVUL.007G056900 or G_PHVUL.001G063600

15. Chorismate pyruvate-lyase (amino-accepting) (ANTHRANSYN-RXN), EC 4.1.3.27
   L-glutamine + chorismate => H+ + pyruvate + L-glutamate + anthranilate  (cytosol)
   Genes: G_PHVUL.003G014300 or G_PHVUL.007G014800 or G_PHVUL.001G241600 or G_PHVUL.001G241700

16. N-(5-Phospho-D-ribosyl)anthranilate:pyrophosphate (PRTRANS-RXN), EC 2.4.2.18
   5-phospho-alpha-D-ribose 1-diphosphate + anthranilate => diphosphate + N-(5-phosphoribosyl)-anthranilate  (cytosol)
   Genes: G_PHVUL.003G063900 or G_PHVUL.009G177200

17. N-(5-Phospho-beta-D-ribosyl)anthranilate ketol-isomerase (PRAISOM-RXN), EC 5.3.1.24
   N-(5-phosphoribosyl)-anthranilate => 1-(2-carboxyphenylamino)-1-deoxy-D-ribulose 5-phosphate  (cytosol)
   Genes: G_PHVUL.001G244100

18. 1-(2-Carboxyphenylamino)-1-deoxy-D-ribulose-5-phosphate (IGPSYN-RXN), EC 4.1.1.48
   H+ + 1-(2-carboxyphenylamino)-1-deoxy-D-ribulose 5-phosphate => H2O + CO2 + (1S,2R)-1-C-(indol-3-yl)glycerol 3-phosphate  (cytosol)
   Genes: G_PHVUL.008G218200

19. (1S,2R)-1-C-(indol-3-yl)glycerol 3-phosphate (RXN0-2381), EC 4.1.2.8
   (1S,2R)-1-C-(indol-3-yl)glycerol 3-phosphate => D-glyceraldehyde 3-phosphate + indole  (cytosol)
   Genes: G_PHVUL.004G048300 or G_PHVUL.001G156200 or G_PHVUL.006G040500 or G_PHVUL.006G037600 or G_PHVUL.002G048100

20. L-Serine hydro-lyase (adding indoleglycerol-phosphate) (RXN0-2382), EC 4.2.1.122
   L-serine + indole => H2O + L-tryptophan  (cytosol)
   Genes: G_PHVUL.004G048300 or G_PHVUL.001G156200 or G_PHVUL.006G040500 or G_PHVUL.006G037600 or G_PHVUL.002G048100

21. Chorismate pyruvatemutase (CHORISMATEMUT-RXN), EC 5.4.99.5
   chorismate => prephenate  (cytosol)
   Genes: G_PHVUL.009G087200 or G_PHVUL.004G032900 or G_PHVUL.001G041900 or G_PHVUL.002G090000

22. Prephenate hydro-lyase (decarboxylating) (PREPHENATEDEHYDRAT-RXN), EC 4.2.1.51
   H+ + prephenate => H2O + CO2 + 3-phenyl-2-oxopropanoate  (cytosol)
   Genes: G_PHVUL.003G079600 or G_PHVUL.005G115600 or G_PHVUL.011G071800 or G_PHVUL.006G149600 or G_PHVUL.006G149500